adipate degradation in an organism or community that the file does not name
Subsystem of C_acetobutylicum (DriesClose/Validation-PaRMMoSaHN), a genome-scale metabolic model of an organism or community that the file does not name. It holds 44 reactions and 7 genes.

- ATP + CoA + Succinate ⇌ Phosphate + ADP + Succinyl-CoA in the cytosol. Succinate:CoA ligase (ADP-forming) (EC 6.2.1.5), encoded by BCPNCO_19940 and BCPNCO_19945.
- CoA + 3-Oxoadipyl-CoA → Acetyl-CoA + Succinyl-CoA in the cytosol. Succinyl-CoA:acetyl-CoA C-acyltransferase (EC 2.3.1.9, 2.3.1.16), encoded by BCPNCO_14705 or BCPNCO_19510.
- NAD + (S)-3-Hydroxybutyryl-CoA ⇌ H+ + NADH + Acetoacetyl-CoA in the cytosol. (S)-3-Hydroxybutanoyl-CoA:NAD+ oxidoreductase (EC 1.1.1.35), encoded by BCPNCO_13885.
- H+ + ATP + CoA + Itaconate ⇌ Phosphate + ADP + Itaconyl-CoA in the cytosol. Itaconate:CoA ligase (ADP-forming) (EC 6.2.1.5), encoded by BCPNCO_19940 and BCPNCO_19945.
- 3-Hydroxypropanoyl-CoA ⇌ H2O + Acrylyl-CoA in the cytosol. 3-Hydroxypropionyl-CoA hydro-lyase (EC 4.2.1.116), encoded by BCPNCO_13905.
- 3-Hydroxyisovaleryl-CoA ⇌ H2O + H+ + Dimethylacryloyl-CoA in the cytosol. 3-Hydroxyisopentyl-CoA hydro-lyase (EC 4.2.1.17), encoded by BCPNCO_13905.
- (S)-3-Hydroxydodecanoyl-CoA ⇌ H2O + (2E)-Dodecenoyl-CoA in the cytosol. (S)-3-Hydroxydodecanoyl-CoA hydro-lyase (EC 4.2.1.74), encoded by BCPNCO_13905.
- 2-methyl-3-hydroxy-butyryl-CoA ⇌ H2O + Tiglyl-CoA in the cytosol. (2S,3S)-3-Hydroxy-2-methylbutanoyl-CoA hydro-liase (EC 4.2.1.17), encoded by BCPNCO_13905.
- H2O + H+ + Tiglyl-CoA ⇌ 3-Hydroxy-2-methyl-butyryl-CoA in the cytosol. Enoyl-CoA-hydratase-1 (EC 4.2.1.17), encoded by BCPNCO_13905.
- H2O + Methacrylyl-CoA ⇌ (S)-3-Hydroxyisobutyryl-CoA in the cytosol. (S)-3-Hydroxyisobutyryl-CoA hydro-lyase (EC 4.2.1.17), encoded by BCPNCO_13905.
- NAD + (S)-3-Hydroxyhexadecanoyl-CoA ⇌ H+ + NADH + 3-Oxopalmitoyl-CoA in the cytosol. (S)-3-Hydroxyhexadecanoyl-CoA:NAD+ oxidoreductase (EC 1.1.1.35), encoded by BCPNCO_13885.
- (S)-3-Hydroxyhexadecanoyl-CoA ⇌ H2O + (2E)-Hexadecenoyl-CoA in the cytosol. (S)-3-Hydroxyhexadecanoyl-CoA hydro-lyase (EC 4.2.1.74), encoded by BCPNCO_13905.
- NAD + (S)-3-Hydroxydodecanoyl-CoA ⇌ H+ + NADH + 3-Oxododecanoyl-CoA in the cytosol. (S)-3-Hydroxydodecanoyl-CoA:NAD+ oxidoreductase (EC 1.1.1.35), encoded by BCPNCO_13885.
- NAD + (S)-Hydroxydecanoyl-CoA ⇌ H+ + NADH + 3-Oxodecanoyl-CoA in the cytosol. (S)-Hydroxydecanoyl-CoA:NAD+ oxidoreductase (EC 1.1.1.35), encoded by BCPNCO_13885.
- (S)-Hydroxydecanoyl-CoA ⇌ H2O + (2E)-Decenoyl-CoA in the cytosol. (S)-Hydroxydecanoyl-CoA hydro-lyase (EC 4.2.1.74), encoded by BCPNCO_13905.
- NAD + (S)-Hydroxyoctanoyl-CoA ⇌ H+ + NADH + 3-Oxooctanoyl-CoA in the cytosol. (S)-Hydroxyoctanoyl-CoA:NAD+ oxidoreductase (EC 1.1.1.35), encoded by BCPNCO_13885.
- (S)-Hydroxyoctanoyl-CoA ⇌ H2O + (2E)-Octenoyl-CoA in the cytosol. (S)-Hydroxyoctanoyl-CoA hydro-lyase (EC 4.2.1.74), encoded by BCPNCO_13905.
- NAD + (S)-Hydroxyhexanoyl-CoA ⇌ H+ + NADH + 3-Oxohexanoyl-CoA in the cytosol. (S)-Hydroxyhexanoyl-CoA:NAD+ oxidoreductase (EC 1.1.1.35), encoded by BCPNCO_13885.
- (S)-Hydroxyhexanoyl-CoA ⇌ H2O + (2E)-Hexenoyl-CoA in the cytosol. (S)-Hydroxyhexanoyl-CoA hydro-lyase (EC 4.2.1.74), encoded by BCPNCO_13905.
- NAD + 3alpha,7alpha,24-Trihydroxy-5beta-cholestanoyl-CoA ⇌ H+ + NADH + 3alpha,7alpha-Dihydroxy-5beta-24-oxocholestanoyl-CoA in the cytosol. 3alpha,7alpha,24-trihydroxy-5beta-cholestanoyl-CoA:NAD+ oxidoreductase (EC 1.1.1.35), encoded by BCPNCO_13885.
- NAD + 3alpha,7alpha,12alpha,24-Tetrahydroxy-5beta-cholestanoyl-CoA ⇌ H+ + NADH + 3alpha,7alpha,12alpha-Trihydroxy-5beta-24-oxocholestanoyl-CoA in the cytosol. 3alpha,7alpha,12alpha,24-tetrahydroxy-5beta-cholestanoyl-CoA:NAD+ oxidoreductase (EC 1.1.1.35), encoded by BCPNCO_13885.
- NAD + (24R,25R)-3alpha,7alpha,12alpha,24-Tetrahydroxy-5beta-cholestan-26- oyl-CoA ⇌ H+ + NADH + 3alpha,7alpha,12alpha-Trihydroxy-5beta-24-oxocholestanoyl-CoA in the cytosol. 3alpha,7alpha,12alpha,24-tetrahydroxy-5beta-cholestanoyl-CoA:NAD+ oxidoreductase (EC 1.1.1.35), encoded by BCPNCO_13885.
- NAD + (Hydroxymethylphenyl)succinyl-CoA ⇌ H+ + NADH + Benzoylsuccinyl-CoA in the cytosol. (3S)-3-Hydroxyacyl-CoA:NAD+ oxidoreductase (EC 1.1.1.35), encoded by BCPNCO_13885.
- H2O + cis-2-Methyl-5-isopropylhexa-2,5-dienoyl-CoA ⇌ 3-Hydroxy-2,6-dimethyl-5-methylene-heptanoyl-CoA in the cytosol. cis-2-Methyl-5-isopropylhexa-2,5-dienoyl-CoA hydro-lyase (EC 4.2.1.17), encoded by BCPNCO_13905.
- H2O + trans-2-Methyl-5-isopropylhexa-2,5-dienoyl-CoA ⇌ 3-Hydroxy-2,6-dimethyl-5-methylene-heptanoyl-CoA in the cytosol. trans-2-Methyl-5-isopropylhexa-2,5-dienoyl-CoA hydro-lyase (EC 4.2.1.17), encoded by BCPNCO_13905.
- H+ + NADH + 3-Oxoadipyl-CoA → NAD + (3S)-3-Hydroxyadipyl-CoA in the cytosol. (S)-3-hydroxyacyl-CoA:NAD+ oxidoreductase (EC 1.1.1.35), encoded by BCPNCO_13885.
- H2O + 5-Carboxy-2-pentenoyl-CoA ⇌ H+ + (3S)-3-Hydroxyadipyl-CoA in the cytosol. (3S)-3-hydroxyacyl-CoA hydro-lyase (EC 4.2.1.17), encoded by BCPNCO_13905.
- NAD + (S)-3-Hydroxyacyl-CoA ⇌ H+ + NADH + 3-Oxoacyl-CoA in the cytosol. (3S)-3-Hydroxyacyl-CoA:NAD+ oxidoreductase (EC 1.1.1.35), encoded by BCPNCO_13885.
- (S)-3-Hydroxyacyl-CoA ⇌ H2O + trans-2-Enoyl-CoA in the cytosol. (3S)-3-Hydroxyacyl-CoA hydro-lyase (EC 4.2.1.74), encoded by BCPNCO_13905.
- (R)-3-Hydroxyacyl-CoA ⇌ H2O + cis-2,3-Dehydroacyl-CoA in the cytosol. (3R)-3-Hydroxyacyl-CoA hydro-lyase (EC 4.2.1.17), encoded by BCPNCO_13905.
- H+ + NADH + 3-Oxotetradecanoyl-CoA → NAD + (S)-3-Hydroxytetradecanoyl-CoA in the cytosol. (S)-3-Hydroxytetradecanoyl-CoA:NAD+ oxidoreductase (EC 1.1.1.35), encoded by BCPNCO_13885.
- (S)-3-Hydroxytetradecanoyl-CoA ⇌ H2O + (2E)-Tetradecenoyl-CoA in the cytosol. (S)-3-Hydroxytetradecanoyl-CoA hydro-lyase (EC 4.2.1.74), encoded by BCPNCO_13905.
- 3-Hydroxy-OPC8-CoA ⇌ H2O + trans-2-Enoyl-OPC8-CoA in the cytosol. rxn07679 (EC 4.2.1.74), encoded by BCPNCO_13905.
- NAD + 3-Hydroxy-OPC8-CoA ⇌ H+ + NADH + 3-Oxo-OPC8-CoA in the cytosol. rxn07680 (EC 1.1.1.35), encoded by BCPNCO_13885.
- 3-Hydroxy-OPC6-CoA ⇌ H2O + trans-2-Enoyl-OPC6-CoA in the cytosol. rxn07683 (EC 4.2.1.74), encoded by BCPNCO_13905.
- NAD + 3-Hydroxy-OPC6-CoA ⇌ H+ + NADH + 3-Oxo-OPC6-CoA in the cytosol. rxn07684 (EC 1.1.1.35), encoded by BCPNCO_13885.
- 3-Hydroxy-OPC4-CoA ⇌ H2O + trans-2-Enoyl-OPC4-CoA in the cytosol. rxn07687 (EC 4.2.1.74), encoded by BCPNCO_13905.
- NAD + 3-Hydroxy-OPC4-CoA ⇌ H+ + NADH + 3-Oxo-OPC4-CoA in the cytosol. rxn07688 (EC 1.1.1.35), encoded by BCPNCO_13885.
- H2O + (2E)-5-Methylhexa-2,4-dienoyl-CoA ⇌ 3-Hydroxy-5-methylhex-4-enoyl-CoA in the cytosol. 3-hydroxy-5-methylhex-4-enoyl-CoA hydro-lyase (EC 4.2.1.17), encoded by BCPNCO_13905.
- NAD + 3-Hydroxy-5-methylhex-4-enoyl-CoA ⇌ H+ + NADH + 5-Methyl-3-oxo-4-hexenoyl-CoA in the cytosol. 3-hydroxy-5-methylhex-4-enoyl-CoA:NAD+ oxidoreductase (EC 1.1.1.35), encoded by BCPNCO_13885.
- (S)-3-Hydroxyoctadecanoyl-CoA ⇌ H2O + (2E)-Octadecenoyl-CoA in the cytosol. 3-hydroxyacyl-CoA dehydratase (3-hydroxyoctadecanoyl-CoA) (EC 4.2.1.17), encoded by BCPNCO_13905.
- NAD + (S)-3-Hydroxyoctadecanoyl-CoA → H+ + NADH + 3-Oxostearoyl-CoA in the cytosol. 3-hydroxyacyl-CoA dehydrogenase (3-oxooctadecanoyl-CoA) (EC 1.1.1.35), encoded by BCPNCO_13885.
- H2O + H+ + Methacrylyl-CoA ⇌ 3-Hydroxyisobutyryl-CoA in the cytosol. Enoyl-CoA hydratase (EC 4.2.1.17), encoded by BCPNCO_13905.
- NAD + (2R)-3-hydroxy-2-methylpropanoate ⇌ H+ + NADH + (2S)-2-methyl-3-oxopropanoate in the cytosol. 3-Hydroxy-2-methylpropanoate:NAD+ oxidoreductase (EC 1.1.1.35), encoded by BCPNCO_13885 or BCPNCO_17085.

Genes: BCPNCO_19940, BCPNCO_19945, BCPNCO_14705, BCPNCO_19510, BCPNCO_13885, BCPNCO_13905, BCPNCO_17085